Biosynthesis of secondary metabolites - Pannonibacter phragmitetus (part 3 of 3)
KEGG pathway pphr01110
Organism: Pannonibacter phragmitetus (Prokaryotes > Bacteria > Alphaproteobacteria > Pannonibacter)
Projected from a reference pathway through KEGG orthologs, so not all of it need apply to this organism.

## Further reactions
- Phosphatidyl-N-dimethylethanolamine <=> Phosphatidylcholine. S-Adenosyl-L-methionine + Phosphatidyl-N-dimethylethanolamine <=> S-Adenosyl-L-homocysteine + Phosphatidylcholine (R01320, EC 2.1.1.71). Catalysed by phosphatidylethanolamine/phosphatidyl-N-methylethanolamine N-methyltransferase: APZ00_02815, APZ00_05145.
- ADP <=> ATP. ATP + NDP <=> ADP + Nucleoside triphosphate (R00331, EC 2.7.4.6). Catalysed by nucleoside-diphosphate kinase: ndk (APZ00_18395).
- L-Glutamate 5-semialdehyde <=> L-Glutamyl 5-phosphate. L-Glutamate 5-semialdehyde + Orthophosphate + NADP+ <=> L-Glutamyl 5-phosphate + NADPH + H+ (R03313, EC 1.2.1.41). Catalysed by glutamate-5-semialdehyde dehydrogenase: proA (APZ00_05805).
- N-Acetyl-L-glutamate 5-semialdehyde <=> N-Acetyl-L-glutamate 5-phosphate. N-Acetyl-L-glutamate 5-semialdehyde + Orthophosphate + NADP+ <=> N-Acetyl-L-glutamate 5-phosphate + NADPH + H+ (R03443, EC 1.2.1.38). Catalysed by N-acetyl-gamma-glutamyl-phosphate reductase: APZ00_07000.
- L-Ornithine <=> Putrescine. L-Ornithine <=> Putrescine + CO2 (R00670, EC 4.1.1.17). Catalysed by ornithine decarboxylase: APZ00_23885.
- N-Methylputrescine <=> 1-Methylpyrrolinium. N-Methylputrescine + Oxygen + H+ <=> 1-Methylpyrrolinium + Hydrogen peroxide + Ammonia (R04027, EC 1.4.3.21). Catalysed by primary-amine oxidase: APZ00_11310.
- L-Ornithine <=> L-Proline. L-Ornithine <=> L-Proline + Ammonia (R00671, EC 4.3.1.12). Catalysed by ornithine cyclodeaminase: APZ00_22330.
- sn-Glycerol 3-phosphate <=> Glycerone phosphate. sn-Glycerol 3-phosphate + NAD+ <=> Glycerone phosphate + NADH + H+ (R00842, EC 1.1.1.94). Catalysed by glycerol-3-phosphate dehydrogenase (NAD(P)+): APZ00_07945.
- sn-Glycerol 3-phosphate <=> Glycerone phosphate. sn-Glycerol 3-phosphate + NADP+ <=> Glycerone phosphate + NADPH + H+ (R00844, EC 1.1.1.94). Catalysed by glycerol-3-phosphate dehydrogenase (NAD(P)+): APZ00_07945.
- sn-Glycerol 3-phosphate <=> Glycerone phosphate. sn-Glycerol 3-phosphate + FAD <=> Glycerone phosphate + FADH2 (R00848, EC 1.1.5.3). Catalysed by glycerol-3-phosphate dehydrogenase: APZ00_09850, APZ00_11960.
- sn-Glycerol 3-phosphate <=> 1-Acyl-sn-glycerol 3-phosphate. Acyl phosphate + sn-Glycerol 3-phosphate <=> 1-Acyl-sn-glycerol 3-phosphate + Orthophosphate (R12241, EC 2.3.1.275). Catalysed by acyl phosphate:glycerol-3-phosphate acyltransferase: APZ00_20050.
- D-Ribulose 5-phosphate <=> D-Xylulose 5-phosphate (R01529, EC 5.1.3.1). Catalysed by ribulose-phosphate 3-epimerase: APZ00_09840, APZ00_13040.
- 2-Polyprenyl-6-methoxyphenol <=> 2-Polyprenyl-6-methoxy-1,4-benzoquinone. 2-Polyprenyl-6-methoxyphenol + Oxygen <=> 2-Polyprenyl-6-methoxy-1,4-benzoquinone + H2O (R08773, EC 1.14.13.-). Catalysed by 2-octaprenyl-6-methoxyphenol hydroxylase: APZ00_06715, APZ00_18855.
- 2-Polyprenyl-6-methoxy-1,4-benzoquinone <=> 2-Polyprenyl-3-methyl-6-methoxy-1,4-benzoquinone. 2-Polyprenyl-6-methoxy-1,4-benzoquinone + S-Adenosyl-L-methionine <=> 2-Polyprenyl-3-methyl-6-methoxy-1,4-benzoquinone + S-Adenosyl-L-homocysteine (R08774). Catalysed by demethylmenaquinone methyltransferase / 2-methoxy-6-polyprenyl-1,4-benzoquinol methylase: APZ00_06250.
- D-Fructose 1,6-bisphosphate <=> Glycerone phosphate + D-Glyceraldehyde 3-phosphate (R01068, EC 4.1.2.13). Catalysed by fructose-bisphosphate aldolase, class II: APZ00_09465, APZ00_13060.
- D-Glyceraldehyde 3-phosphate <=> Glycerone phosphate (R01015, EC 5.3.1.1). Catalysed by triosephosphate isomerase (TIM): APZ00_17975.
- D-Glyceraldehyde 3-phosphate <=> 3-Phospho-D-glyceroyl phosphate. D-Glyceraldehyde 3-phosphate + Orthophosphate + NAD+ <=> 3-Phospho-D-glyceroyl phosphate + NADH + H+ (R01061, EC 1.2.1.12). Catalysed by glyceraldehyde 3-phosphate dehydrogenase (phosphorylating): gapA (APZ00_09480).
- D-Glyceraldehyde 3-phosphate + D-Fructose 6-phosphate <=> D-Erythrose 4-phosphate + D-Xylulose 5-phosphate. D-Fructose 6-phosphate + D-Glyceraldehyde 3-phosphate <=> D-Erythrose 4-phosphate + D-Xylulose 5-phosphate (R01067, EC 2.2.1.1). Catalysed by transketolase: APZ00_09485, APZ00_13070.
- D-Glyceraldehyde 3-phosphate + Sedoheptulose 7-phosphate <=> D-Xylulose 5-phosphate + D-Ribose 5-phosphate. Sedoheptulose 7-phosphate + D-Glyceraldehyde 3-phosphate <=> D-Ribose 5-phosphate + D-Xylulose 5-phosphate (R01641, EC 2.2.1.1). Catalysed by transketolase: APZ00_09485, APZ00_13070.
- D-Ribose 5-phosphate <=> 5-Phospho-alpha-D-ribose 1-diphosphate. ATP + D-Ribose 5-phosphate <=> AMP + 5-Phospho-alpha-D-ribose 1-diphosphate (R01049, EC 2.7.6.1). Catalysed by ribose-phosphate pyrophosphokinase: APZ00_13480.
- D-Ribose 5-phosphate <=> D-Ribulose 5-phosphate (R01056, EC 5.3.1.6). Catalysed by ribose 5-phosphate isomerase A: APZ00_22650.
- D-Glyceraldehyde 3-phosphate + Sedoheptulose 7-phosphate <=> D-Erythrose 4-phosphate + D-Fructose 6-phosphate. Sedoheptulose 7-phosphate + D-Glyceraldehyde 3-phosphate <=> D-Erythrose 4-phosphate + D-Fructose 6-phosphate (R08575, EC 2.2.1.2). Catalysed by transaldolase: APZ00_05720.
- D-Fructose 6-phosphate <=> D-Fructose 1,6-bisphosphate. D-Fructose 1,6-bisphosphate + H2O <=> D-Fructose 6-phosphate + Orthophosphate (R00762, EC 3.1.3.11). Catalysed by fructose-1,6-bisphosphatase I: APZ00_13080; fructose-1,6-bisphosphatase II / sedoheptulose-1,7-bisphosphatase: glpX (APZ00_16435).
- 2-Oxoadipate <=> Glutaryl-CoA. 2-Oxoadipate + CoA + NAD+ <=> Glutaryl-CoA + CO2 + NADH + H+ (R01933, EC 1.2.1.-). Catalysed by dihydrolipoyl dehydrogenase: APZ00_05520, APZ00_18075; 2-oxoglutarate dehydrogenase E2 component (dihydrolipoamide succinyltransferase): APZ00_05505.
- Glutaryl-CoA <=> Crotonoyl-CoA. Glutaryl-CoA + Electron-transferring flavoprotein <=> Crotonoyl-CoA + Reduced electron-transferring flavoprotein + CO2 (R02488, EC 1.3.8.6). Catalysed by glutaryl-CoA dehydrogenase: APZ00_07505.
- Indole <=> L-Tryptophan. L-Serine + Indole <=> L-Tryptophan + H2O (R00674, EC 4.2.1.20). Catalysed by tryptophan synthase alpha chain: trpA; tryptophan synthase beta chain: APZ00_06400.
- L-Arginine <=> Urea + L-Ornithine. L-Arginine + H2O <=> L-Ornithine + Urea (R00551, EC 3.5.3.1). Catalysed by arginase: APZ00_22325.
- Urea <=> Urea-1-carboxylate. ATP + Urea + HCO3- <=> ADP + Orthophosphate + Urea-1-carboxylate (R00774, EC 6.3.4.6). Catalysed by urea/guanidine carboxylase: APZ00_23765.
- Urea-1-carboxylate <=> CO2. Urea-1-carboxylate + H2O <=> 2 CO2 + 2 Ammonia (R00005, EC 3.5.1.54). Catalysed by allophanate hydrolase: APZ00_23760.
- Agmatine <=> Putrescine. Agmatine + H2O <=> Putrescine + Urea (R01157, EC 3.5.3.11). Catalysed by agmatinase: APZ00_16400.
- Propanoyl-CoA <=> (S)-Methylmalonyl-CoA. ATP + Propanoyl-CoA + HCO3- <=> ADP + Orthophosphate + (S)-Methylmalonyl-CoA (R01859, EC 6.4.1.3). Catalysed by propionyl-CoA carboxylase alpha subunit: APZ00_21315; propionyl-CoA carboxylase beta subunit: APZ00_21465; acetyl-CoA/propionyl-CoA/long-chain acyl-CoA carboxylase, biotin carboxylase, biotin carboxyl carrier protein: APZ00_12915.
- Prephenate <=> 3-(4-Hydroxyphenyl)pyruvate. Prephenate + NAD+ <=> 3-(4-Hydroxyphenyl)pyruvate + CO2 + NADH + H+ (R01728, EC 1.3.1.12). Catalysed by cyclohexadieny/prephenate dehydrogenase: APZ00_07435.
- Isocitrate <=> Oxalosuccinate. Isocitrate + NADP+ <=> Oxalosuccinate + NADPH + H+ (R01899, EC 1.1.1.42). Catalysed by isocitrate dehydrogenase: APZ00_15185, APZ00_15205.
- Oxalosuccinate <=> 2-Oxoglutarate. Oxalosuccinate <=> 2-Oxoglutarate + CO2 (R00268, EC 1.1.1.42). Catalysed by isocitrate dehydrogenase: APZ00_15185, APZ00_15205.
- (S)-Malate <=> Fumarate. (S)-Malate <=> Fumarate + H2O (R01082, EC 4.2.1.2). Catalysed by fumarate hydratase, class I: APZ00_01845; fumarate hydratase, class II: fumC (APZ00_09785).
- D-Glucose 1-phosphate <=> alpha-D-Glucose 6-phosphate (R00959, EC 5.4.2.2). Catalysed by phosphomannomutase / phosphoglucomutase: APZ00_03405.
- alpha-D-Glucose 6-phosphate <=> beta-D-Glucose 6-phosphate (R02739, EC 5.3.1.9). Catalysed by glucose-6-phosphate isomerase: APZ00_14745.
- beta-D-Glucose 6-phosphate <=> D-Glucono-1,5-lactone 6-phosphate. beta-D-Glucose 6-phosphate + NADP+ <=> D-Glucono-1,5-lactone 6-phosphate + NADPH + H+ (R02736, EC 1.1.1.363, 1.1.1.49). Catalysed by glucose-6-phosphate 1-dehydrogenase: APZ00_14770.
- 6-Phospho-D-gluconate <=> D-Ribulose 5-phosphate. 6-Phospho-D-gluconate + NADP+ <=> D-Ribulose 5-phosphate + CO2 + NADPH + H+ (R01528, EC 1.1.1.44). Catalysed by 6-phosphogluconate dehydrogenase: APZ00_12330.
- 6-Phospho-D-gluconate <=> D-Ribulose 5-phosphate. 6-Phospho-D-gluconate + NAD+ <=> D-Ribulose 5-phosphate + CO2 + NADH + H+ (R10221, EC 1.1.1.343). Catalysed by 6-phosphogluconate dehydrogenase: APZ00_12330.
- beta-D-Glucose 6-phosphate <=> D-Glucono-1,5-lactone 6-phosphate. beta-D-Glucose 6-phosphate + NAD+ <=> D-Glucono-1,5-lactone 6-phosphate + NADH + H+ (R10907, EC 1.1.1.363). Catalysed by glucose-6-phosphate 1-dehydrogenase: APZ00_14770.
- alpha-D-Glucose 6-phosphate <=> beta-D-Fructose 6-phosphate (R02740, EC 5.3.1.9). Catalysed by glucose-6-phosphate isomerase: APZ00_14745.
- alpha-D-Glucose 6-phosphate <=> D-Fructose 6-phosphate (R13199, EC 5.3.1.9). Catalysed by glucose-6-phosphate isomerase: APZ00_14745.
- D-Glucose 1-phosphate <=> D-Glucose 6-phosphate (R08639, EC 5.4.2.2). Catalysed by phosphomannomutase / phosphoglucomutase: APZ00_03405.
- D-Glucose 6-phosphate <=> D-Glucose. ATP + D-Glucose <=> ADP + D-Glucose 6-phosphate (R00299, EC 2.7.1.2). Catalysed by glucokinase: APZ00_03305.
- D-Glucono-1,5-lactone <=> D-Gluconic acid. D-Glucono-1,5-lactone + H2O <=> D-Gluconic acid (R01519, EC 3.1.1.17). Catalysed by gluconolactonase: APZ00_12335, APZ00_20560.
- D-Gluconic acid <=> 6-Phospho-D-gluconate. ATP + D-Gluconic acid <=> ADP + 6-Phospho-D-gluconate (R01737, EC 2.7.1.12). Catalysed by gluconokinase: APZ00_12355.
- D-Glucose <=> D-Glucono-1,5-lactone. D-Glucose + Ubiquinone <=> D-Glucono-1,5-lactone + Ubiquinol (R06620, EC 1.1.5.2). Catalysed by quinoprotein glucose dehydrogenase: APZ00_11385.
- D-Glucose 6-phosphate <=> D-Fructose 6-phosphate (R00771, EC 5.3.1.9). Catalysed by glucose-6-phosphate isomerase: APZ00_14745.
- 1D-myo-Inositol 3-phosphate <=> myo-Inositol. 1D-myo-Inositol 3-phosphate + H2O <=> myo-Inositol + Orthophosphate (R01187, EC 3.1.3.25). Catalysed by myo-inositol-1(or 4)-monophosphatase: APZ00_01155, APZ00_08450, APZ00_09445, APZ00_12815, APZ00_19250.
- myo-Inositol <=> 2,4,6/3,5-Pentahydroxycyclohexanone. myo-Inositol + NAD+ <=> 2,4,6/3,5-Pentahydroxycyclohexanone + NADH + H+ (R01183, EC 1.1.1.18). Catalysed by myo-inositol 2-dehydrogenase / D-chiro-inositol 1-dehydrogenase: APZ00_09970, APZ00_11515.
- L-Homoserine <=> O-Succinyl-L-homoserine. Succinyl-CoA + L-Homoserine <=> CoA + O-Succinyl-L-homoserine (R01777, EC 2.3.1.46). Catalysed by homoserine O-acetyltransferase/O-succinyltransferase: metX (APZ00_07450).
- Succinate <=> Succinyl-CoA. ATP + Succinate + CoA <=> ADP + Orthophosphate + Succinyl-CoA (R00405, EC 6.2.1.5). Catalysed by succinyl-CoA synthetase alpha subunit: APZ00_05495; succinyl-CoA synthetase beta subunit: sucC (APZ00_05490).
- Succinate <=> Fumarate. Quinone + Succinate <=> Hydroquinone + Fumarate (R02164, EC 1.3.5.1). Catalysed by succinate dehydrogenase flavoprotein subunit: APZ00_06345; succinate dehydrogenase iron-sulfur subunit: APZ00_06355; succinate dehydrogenase cytochrome b subunit: APZ00_06335; succinate dehydrogenase membrane anchor subunit: APZ00_06340.
- L-Threonine <=> Glycine. L-Threonine <=> Glycine + Acetaldehyde (R00751, EC 4.1.2.48). Catalysed by threonine aldolase: APZ00_09230.
- L-Threonine <=> 2-Oxobutanoate. L-Threonine <=> 2-Oxobutanoate + Ammonia (R00996, EC 4.3.1.19). Catalysed by threonine dehydratase: APZ00_07920, APZ00_11890, APZ00_14845, APZ00_22090.
- Penicillin <=> Penicilloic acid. Penicillin + H2O <=> Penicilloic acid (R06363, EC 3.5.2.6). Catalysed by beta-lactamase class A: APZ00_22055.
- Fe-coproporphyrin III <=> Coproporphyrin III. Fe-coproporphyrin III + 2 H+ <=> Coproporphyrin III + Fe2+ (R11329, EC 4.99.1.9). Catalysed by protoporphyrin/coproporphyrin ferrochelatase: hemH.
- Aminofructose 6-phosphate <=> Iminoerythrose 4-phosphate. Aminofructose 6-phosphate + D-Ribose 5-phosphate <=> Iminoerythrose 4-phosphate + Sedoheptulose 7-phosphate (R06590, EC 2.2.1.1). Catalysed by transketolase: APZ00_09485, APZ00_13070.
- Cadaverine <=> 5-Aminopentanal. Cadaverine + H2O + Oxygen <=> 5-Aminopentanal + Ammonia + Hydrogen peroxide (R06740, EC 1.4.3.21). Catalysed by primary-amine oxidase: APZ00_11310.
- AMP <=> ADP. ATP + AMP <=> 2 ADP (R00127, EC 2.7.4.3). Catalysed by adenylate kinase: APZ00_21550.
- IMP <=> 1-(5'-Phosphoribosyl)-5-formamido-4-imidazolecarboxamide. IMP + H2O <=> 1-(5'-Phosphoribosyl)-5-formamido-4-imidazolecarboxamide (R01127, EC 3.5.4.10). Catalysed by phosphoribosylaminoimidazolecarboxamide formyltransferase / IMP cyclohydrolase: purH (APZ00_06870).
- IMP <=> Xanthosine 5'-phosphate. IMP + NAD+ + H2O <=> Xanthosine 5'-phosphate + NADH + H+ (R01130, EC 1.1.1.205). Catalysed by IMP dehydrogenase: APZ00_20115.
- Xanthosine 5'-phosphate <=> Xanthine. Xanthosine 5'-phosphate + Diphosphate <=> Xanthine + 5-Phospho-alpha-D-ribose 1-diphosphate (R02142, EC 2.4.2.22, 2.4.2.8). Catalysed by hypoxanthine phosphoribosyltransferase: APZ00_06840; xanthine phosphoribosyltransferase: APZ00_16265.
- Xanthosine 5'-phosphate <=> Xanthosine. Xanthosine 5'-phosphate + H2O <=> Xanthosine + Orthophosphate (R02719, EC 3.1.3.5). Catalysed by 5'/3'-nucleotidase: APZ00_18960; 5'-nucleotidase / UDP-sugar diphosphatase: APZ00_24055.
- Xanthosine <=> Xanthine. Xanthosine + Orthophosphate <=> Xanthine + alpha-D-Ribose 1-phosphate (R02297, EC 2.4.2.1). Catalysed by purine-nucleoside phosphorylase: APZ00_03355.
- L-Asparagine <=> L-Aspartate. L-Asparagine + H2O <=> L-Aspartate + Ammonia (R00485, EC 3.5.1.1). Catalysed by L-asparaginase: APZ00_12270.
- Sulfate <=> Adenylyl sulfate. ATP + Sulfate <=> Diphosphate + Adenylyl sulfate (R00529, EC 2.7.7.4). Catalysed by bifunctional enzyme CysN/CysC: APZ00_22460; sulfate adenylyltransferase subunit 2: APZ00_22465.
- L-Asparagine <=> L-Aspartate. ATP + L-Aspartate + L-Glutamine + H2O <=> AMP + Diphosphate + L-Asparagine + L-Glutamate (R00578, EC 6.3.5.4). Catalysed by asparagine synthase (glutamine-hydrolysing): APZ00_05950, APZ00_19920.
- N-Acetylornithine <=> L-Ornithine. N-Acetylornithine + H2O <=> Acetate + L-Ornithine (R00669, EC 3.5.1.16). Catalysed by acetylornithine deacetylase: APZ00_12485.
- Ethanol <=> Acetaldehyde. Ethanol + NAD+ <=> Acetaldehyde + NADH + H+ (R00754, EC 1.1.1.1). Catalysed by S-(hydroxymethyl)glutathione dehydrogenase / alcohol dehydrogenase: APZ00_16485; alcohol dehydrogenase, propanol-preferring: APZ00_19560; alcohol / (R,R)-butanediol / aldehyde dehydrogenase: APZ00_07295.
- 5-Phosphoribosylamine <=> 5-Phospho-alpha-D-ribose 1-diphosphate. 5-Phosphoribosylamine + Diphosphate + L-Glutamate <=> L-Glutamine + 5-Phospho-alpha-D-ribose 1-diphosphate + H2O (R01072, EC 2.4.2.14). Catalysed by amidophosphoribosyltransferase: APZ00_19240.
- L-Leucine <=> 4-Methyl-2-oxopentanoate. L-Leucine + H2O + NAD+ <=> 4-Methyl-2-oxopentanoate + Ammonia + NADH + H+ (R01088, EC 1.4.1.9). Catalysed by leucine dehydrogenase: APZ00_09050.
- L-Leucine <=> 4-Methyl-2-oxopentanoate. L-Leucine + 2-Oxoglutarate <=> 4-Methyl-2-oxopentanoate + L-Glutamate (R01090, EC 2.6.1.42). Catalysed by branched-chain amino acid aminotransferase: APZ00_13550, APZ00_23495.
- Butanoyl-CoA <=> Crotonoyl-CoA. Butanoyl-CoA + FAD <=> FADH2 + Crotonoyl-CoA (R01175, EC 1.3.8.7). Catalysed by acyl-CoA dehydrogenase: APZ00_04235.
- alpha-D-Glucose <=> beta-D-Glucose (R01602, EC 5.1.3.3). Catalysed by aldose 1-epimerase: APZ00_03410, APZ00_25005.
- beta-D-Glucose <=> beta-D-Glucose 6-phosphate. ATP + beta-D-Glucose <=> ADP + beta-D-Glucose 6-phosphate (R01600, EC 2.7.1.2). Catalysed by glucokinase: APZ00_03305.
- Apo-[acyl-carrier protein] <=> Acyl-carrier protein. CoA + Apo-[acyl-carrier protein] <=> Adenosine 3',5'-bisphosphate + Acyl-carrier protein (R01625, EC 2.7.8.7). Catalysed by holo-[acyl-carrier protein] synthase: APZ00_22135.
- alpha-D-Glucose <=> alpha-D-Glucose 6-phosphate. ATP + alpha-D-Glucose <=> ADP + alpha-D-Glucose 6-phosphate (R01786, EC 2.7.1.2). Catalysed by glucokinase: APZ00_03305.
- (S)-3-Hydroxybutanoyl-CoA <=> Acetoacetyl-CoA. (S)-3-Hydroxybutanoyl-CoA + NAD+ <=> Acetoacetyl-CoA + NADH + H+ (R01975, EC 1.1.1.35). Catalysed by 3-hydroxyacyl-CoA dehydrogenase / enoyl-CoA hydratase / 3-hydroxybutyryl-CoA epimerase: APZ00_00370.
- N-Acetylornithine <=> N-Acetyl-L-glutamate 5-semialdehyde. N-Acetylornithine + 2-Oxoglutarate <=> N-Acetyl-L-glutamate 5-semialdehyde + L-Glutamate (R02283, EC 2.6.1.11). Catalysed by acetylornithine/N-succinyldiaminopimelate aminotransferase: APZ00_00495.
- Prunasin <=> Mandelonitrile. Prunasin + H2O <=> Mandelonitrile + D-Glucose (R02558, EC 3.2.1.21). Catalysed by beta-glucosidase: APZ00_00145, APZ00_07205.
- (R,R)-Butane-2,3-diol <=> (R)-Acetoin. (R,R)-Butane-2,3-diol + NAD+ <=> (R)-Acetoin + NADH + H+ (R02946, EC 1.1.1.4). Catalysed by (R,R)-butanediol dehydrogenase / meso-butanediol dehydrogenase / diacetyl reductase: APZ00_20205; alcohol / (R,R)-butanediol / aldehyde dehydrogenase: APZ00_07295.
- Prunasin <=> Amygdalin. Prunasin + D-Glucose <=> Amygdalin + H2O (R02985, EC 3.2.1.21). Catalysed by beta-glucosidase: APZ00_00145, APZ00_07205.
- (S)-3-Hydroxybutanoyl-CoA <=> Crotonoyl-CoA. (S)-3-Hydroxybutanoyl-CoA <=> Crotonoyl-CoA + H2O (R03026, EC 4.2.1.17). Catalysed by enoyl-CoA hydratase: APZ00_06240; 3-hydroxyacyl-CoA dehydrogenase / enoyl-CoA hydratase / 3-hydroxybutyryl-CoA epimerase: APZ00_00370.
- (S)-2-Methylbutanoyl-CoA <=> 2-Methylbut-2-enoyl-CoA. (S)-2-Methylbutanoyl-CoA + Acceptor <=> 2-Methylbut-2-enoyl-CoA + Reduced acceptor (R03172, EC 1.3.8.7). Catalysed by acyl-CoA dehydrogenase: APZ00_04235.
- 5-Phosphoribosylamine <=> 5'-Phosphoribosylglycinamide. ATP + 5-Phosphoribosylamine + Glycine <=> ADP + Orthophosphate + 5'-Phosphoribosylglycinamide (R04144, EC 6.3.4.13). Catalysed by phosphoribosylamine---glycine ligase: APZ00_01185.
- 5'-Phosphoribosylglycinamide <=> 5'-Phosphoribosyl-N-formylglycinamide. 10-Formyltetrahydrofolate + 5'-Phosphoribosylglycinamide <=> Tetrahydrofolate + 5'-Phosphoribosyl-N-formylglycinamide (R04325, EC 2.1.2.2). Catalysed by phosphoribosylglycinamide formyltransferase 1: APZ00_18475.
- 5'-Phosphoribosyl-N-formylglycinamide <=> 2-(Formamido)-N1-(5'-phosphoribosyl)acetamidine. ATP + 5'-Phosphoribosyl-N-formylglycinamide + L-Glutamine + H2O <=> ADP + Orthophosphate + 2-(Formamido)-N1-(5'-phosphoribosyl)acetamidine + L-Glutamate (R04463, EC 6.3.5.3). Catalysed by phosphoribosylformylglycinamidine synthase subunit PurS: APZ00_15415; phosphoribosylformylglycinamidine synthase subunit PurQ / glutaminase: APZ00_15410; phosphoribosylformylglycinamidine synthase subunit PurL: APZ00_15380.
- 2-(Formamido)-N1-(5'-phosphoribosyl)acetamidine <=> Aminoimidazole ribotide. ATP + 2-(Formamido)-N1-(5'-phosphoribosyl)acetamidine <=> ADP + Orthophosphate + Aminoimidazole ribotide (R04208, EC 6.3.3.1). Catalysed by phosphoribosylformylglycinamidine cyclo-ligase: APZ00_18470.
- Aminoimidazole ribotide <=> 5-Carboxyamino-1-(5-phospho-D-ribosyl)imidazole. ATP + Aminoimidazole ribotide + HCO3- <=> ADP + Orthophosphate + 5-Carboxyamino-1-(5-phospho-D-ribosyl)imidazole (R07404, EC 6.3.4.18). Catalysed by 5-(carboxyamino)imidazole ribonucleotide synthase: APZ00_09370.
- 5-Carboxyamino-1-(5-phospho-D-ribosyl)imidazole <=> 1-(5-Phospho-D-ribosyl)-5-amino-4-imidazolecarboxylate (R07405, EC 5.4.99.18). Catalysed by 5-(carboxyamino)imidazole ribonucleotide mutase: purE (APZ00_09375).
- 1-(5-Phospho-D-ribosyl)-5-amino-4-imidazolecarboxylate <=> 1-(5'-Phosphoribosyl)-5-amino-4-(N-succinocarboxamide)-imidazole. ATP + 1-(5-Phospho-D-ribosyl)-5-amino-4-imidazolecarboxylate + L-Aspartate <=> ADP + Orthophosphate + 1-(5'-Phosphoribosyl)-5-amino-4-(N-succinocarboxamide)-imidazole (R04591, EC 6.3.2.6). Catalysed by phosphoribosylaminoimidazole-succinocarboxamide synthase: APZ00_15420.
- 1-(5'-Phosphoribosyl)-5-amino-4-(N-succinocarboxamide)-imidazole <=> 1-(5'-Phosphoribosyl)-5-amino-4-imidazolecarboxamide. 1-(5'-Phosphoribosyl)-5-amino-4-(N-succinocarboxamide)-imidazole <=> Fumarate + 1-(5'-Phosphoribosyl)-5-amino-4-imidazolecarboxamide (R04559, EC 4.3.2.2). Catalysed by adenylosuccinate lyase: APZ00_15445.
- 1-(5'-Phosphoribosyl)-5-amino-4-imidazolecarboxamide <=> 1-(5'-Phosphoribosyl)-5-formamido-4-imidazolecarboxamide. 10-Formyltetrahydrofolate + 1-(5'-Phosphoribosyl)-5-amino-4-imidazolecarboxamide <=> Tetrahydrofolate + 1-(5'-Phosphoribosyl)-5-formamido-4-imidazolecarboxamide (R04560, EC 2.1.2.3). Catalysed by phosphoribosylaminoimidazolecarboxamide formyltransferase / IMP cyclohydrolase: purH.
- (2S,3S)-3-Hydroxy-2-methylbutanoyl-CoA <=> 2-Methylacetoacetyl-CoA. (2S,3S)-3-Hydroxy-2-methylbutanoyl-CoA + NAD+ <=> 2-Methylacetoacetyl-CoA + NADH + H+ (R04203, EC 1.1.1.35). Catalysed by 3-hydroxyacyl-CoA dehydrogenase / enoyl-CoA hydratase / 3-hydroxybutyryl-CoA epimerase: APZ00_00370.
- (2S,3S)-3-Hydroxy-2-methylbutanoyl-CoA <=> 2-Methylbut-2-enoyl-CoA. (2S,3S)-3-Hydroxy-2-methylbutanoyl-CoA <=> 2-Methylbut-2-enoyl-CoA + H2O (R04204, EC 4.2.1.17). Catalysed by enoyl-CoA hydratase: APZ00_06240; 3-hydroxyacyl-CoA dehydrogenase / enoyl-CoA hydratase / 3-hydroxybutyryl-CoA epimerase: APZ00_00370.
- 2-Octaprenyl-6-methoxy-1,4-benzoquinone <=> 2-Octaprenyl-3-methyl-6-methoxy-1,4-benzoquinone. 2-Octaprenyl-6-methoxy-1,4-benzoquinone + S-Adenosyl-L-methionine <=> 2-Octaprenyl-3-methyl-6-methoxy-1,4-benzoquinone + S-Adenosyl-L-homocysteine (R04990). Catalysed by demethylmenaquinone methyltransferase / 2-methoxy-6-polyprenyl-1,4-benzoquinol methylase: APZ00_06250.
- 2-Octaprenyl-3-methyl-5-hydroxy-6-methoxy-1,4-benzoquinone <=> Ubiquinone-8. 2-Octaprenyl-3-methyl-5-hydroxy-6-methoxy-1,4-benzoquinone + S-Adenosyl-L-methionine <=> Ubiquinone-8 + S-Adenosyl-L-homocysteine (R05614, EC 2.1.1.64). Catalysed by 2-polyprenyl-6-hydroxyphenyl methylase / 3-demethylubiquinone-9 3-methyltransferase: APZ00_08355.
- dTDP-6-deoxy-beta-L-talose <=> dTDP-L-rhamnose (R10279, EC 5.1.3.25). Catalysed by dTDP-L-rhamnose 4-epimerase: APZ00_11375.
- meso-2,3-Butanediol <=> (S)-Acetoin. meso-2,3-Butanediol + NAD+ <=> (S)-Acetoin + NADH + H+ (R10504, EC 1.1.1.-). Catalysed by (R,R)-butanediol dehydrogenase / meso-butanediol dehydrogenase / diacetyl reductase: APZ00_20205.
- Very-long-chain acyl-CoA <=> Very-long-chain alpha-carboxyacyl-CoA. ATP + Very-long-chain acyl-CoA + HCO3- <=> ADP + Orthophosphate + Very-long-chain alpha-carboxyacyl-CoA (R13256, EC 6.4.1.-). Catalysed by acetyl-CoA/propionyl-CoA/long-chain acyl-CoA carboxylase, biotin carboxylase, biotin carboxyl carrier protein: APZ00_12915.
- UDP-glucose <=> D-Glucose 1-phosphate. UTP + D-Glucose 1-phosphate <=> Diphosphate + UDP-glucose (R00289, EC 2.7.7.9). Catalysed by UTP--glucose-1-phosphate uridylyltransferase: APZ00_18575.
- D-Fructose <=> D-Fructose 6-phosphate. ATP + D-Fructose <=> ADP + D-Fructose 6-phosphate (R00760, EC 2.7.1.4). Catalysed by fructokinase: APZ00_19640, APZ00_19960.
- Sucrose <=> D-Fructose. Sucrose + H2O <=> D-Fructose + D-Glucose (R00801, EC 3.2.1.20). Catalysed by alpha-glucosidase: APZ00_00120, APZ00_12780.
- UDP-glucose <=> alpha,alpha'-Trehalose 6-phosphate. UDP-glucose + alpha-D-Glucose 6-phosphate <=> UDP + alpha,alpha'-Trehalose 6-phosphate (R02737, EC 2.4.1.15). Catalysed by trehalose 6-phosphate synthase: APZ00_08850.
- alpha,alpha'-Trehalose 6-phosphate <=> alpha,alpha-Trehalose. alpha,alpha'-Trehalose 6-phosphate + H2O <=> alpha,alpha-Trehalose + Orthophosphate (R02778, EC 3.1.3.12). Catalysed by trehalose 6-phosphate phosphatase: APZ00_08845.
- Prephytoene diphosphate <=> all-trans-Phytoene + Diphosphate (R07270, EC 2.5.1.32). Catalysed by 15-cis-phytoene synthase: APZ00_18920.
- Enzyme N6-(dihydrolipoyl)lysine + NAD+ <=> Enzyme N6-(lipoyl)lysine + NADH + H+ (R07618, EC 1.8.1.4). Catalysed by dihydrolipoyl dehydrogenase: APZ00_05520, APZ00_18075.

## Other genes on the map
- APZ00_15680: pyruvate phosphate dikinase [K01006; EC 2.7.9.1]
- APZ00_21975: phosphate acyltransferase [K03621; EC 2.3.1.274]
- APZ00_08805: hypothetical protein [K21162]
- APZ00_12150: sterol-binding protein [K24843]

## Modules complete in this genome
- Valine/isoleucine biosynthesis, pyruvate => valine / 2-oxobutanoate => isoleucine (M00019)
- Cysteine biosynthesis, serine => cysteine (M00021)
- Shikimate pathway, phosphoenolpyruvate + erythrose-4P => chorismate (M00022)
- Tryptophan biosynthesis, chorismate => tryptophan (M00023)
- Histidine biosynthesis, PRPP => histidine (M00026)
- Threonine biosynthesis, aspartate => homoserine => threonine (M00018)
- Leucine biosynthesis, 2-oxoisovalerate => 2-oxoisocaproate (M00432)
